A KEGG organism pathway
Organism: Bipolaris sorokiniana (Eukaryotes > Fungi > Ascomycetes > Dothideomycetes) (part 5 of 11)
Derived from the reference map by orthology, which does not show that the pathway is active here.

Reaction sequence 72 (genes listed for only part of it)
1) D-Ribulose 1,5-bisphosphate <=> 2-Phosphoglycolate + 3-Phospho-D-glycerate. Reaction R03140. No gene is listed for this step.
2) 2-Phosphoglycolate <=> Glycolate. Reaction R01334. No gene is listed for this step.
3) Glycolate + Oxygen <=> Glyoxylate + Hydrogen peroxide. Reaction R00475. No gene is listed for this step.
4) Hydrogen peroxide => Oxygen. 2 Hydrogen peroxide <=> Oxygen + 2 H2O (R00009, EC 1.11.1.6). Catalysed by catalase: COCSADRAFT_139339, COCSADRAFT_24653, COCSADRAFT_40886, COCSADRAFT_92915.
5) From the product of step 3: Glyoxylate + L-Glutamate <=> 2-Oxoglutarate + Glycine. Glycine + 2-Oxoglutarate <=> Glyoxylate + L-Glutamate (R00372, EC 2.6.1.44). Catalysed by alanine-glyoxylate transaminase / serine-glyoxylate transaminase / serine-pyruvate transaminase: COCSADRAFT_38594.
- Alternative to step 5: Glyoxylate <=> Glycine. L-Alanine + Glyoxylate <=> Pyruvate + Glycine (R00369, EC 2.6.1.44). Catalysed by alanine-glyoxylate transaminase / serine-glyoxylate transaminase / serine-pyruvate transaminase: COCSADRAFT_38594.
6) Glycine <=> L-Serine. Reaction R00945 (COCSADRAFT_33708, COCSADRAFT_35117), as in step 1 of reaction sequence 24.
7) L-Serine + Glyoxylate <=> Hydroxypyruvate + Glycine (R00588, EC 2.6.1.45). Catalysed by alanine-glyoxylate transaminase / serine-glyoxylate transaminase / serine-pyruvate transaminase: COCSADRAFT_38594.
8) Hydroxypyruvate <=> D-Glycerate. D-Glycerate + NAD+ <=> Hydroxypyruvate + NADH + H+ (R01388, EC 1.1.1.26, 1.1.1.81). Catalysed by glyoxylate reductase: COCSADRAFT_39975; glyoxylate/hydroxypyruvate reductase: COCSADRAFT_32351. Alternatively: D-Glycerate + NADP+ <=> Hydroxypyruvate + NADPH + H+ (R01392, EC 1.1.1.79, 1.1.1.81). Catalysed by glyoxylate/hydroxypyruvate reductase: COCSADRAFT_32351.
9) D-Glycerate <=> 3-Phospho-D-glycerate. ATP + D-Glycerate <=> ADP + 3-Phospho-D-glycerate (R01514, EC 2.7.1.31). Catalysed by D-glycerate 3-kinase: COCSADRAFT_33364.
10) From the product of step 7: Glycine <=> Ammonia. Glycine + Tetrahydrofolate + NAD+ <=> 5,10-Methylenetetrahydrofolate + Ammonia + CO2 + NADH + H+ (R01221, EC 1.4.1.27). Catalysed by glycine cleavage system P protein (glycine dehydrogenase): COCSADRAFT_97696; glycine cleavage system T protein (aminomethyltransferase): COCSADRAFT_183377; glycine cleavage system H protein: COCSADRAFT_36470.

Reaction sequence 73
1) L-Glutamine <=> Carbamoyl phosphate. 2 ATP + L-Glutamine + HCO3- + H2O <=> 2 ADP + Orthophosphate + L-Glutamate + Carbamoyl phosphate (R00575, EC 6.3.5.5). Catalysed by carbamoyl-phosphate synthase large subunit: COCSADRAFT_37906; carbamoyl-phosphate synthase / aspartate carbamoyltransferase: COCSADRAFT_78202.
2) Carbamoyl phosphate <=> N-Carbamoyl-L-aspartate. Carbamoyl phosphate + L-Aspartate <=> Orthophosphate + N-Carbamoyl-L-aspartate (R01397, EC 2.1.3.2). Catalysed by carbamoyl-phosphate synthase / aspartate carbamoyltransferase: COCSADRAFT_78202.
3) N-Carbamoyl-L-aspartate <=> (S)-Dihydroorotate. (S)-Dihydroorotate + H2O <=> N-Carbamoyl-L-aspartate (R01993, EC 3.5.2.3). Catalysed by dihydroorotase: COCSADRAFT_137881.
4) (S)-Dihydroorotate <=> Orotate. (S)-Dihydroorotate + Fumarate <=> Orotate + Succinate (R01867, EC 1.3.98.1). Catalysed by dihydroorotate dehydrogenase (fumarate): COCSADRAFT_162941. Alternatively: (S)-Dihydroorotate + Quinone <=> Orotate + Hydroquinone (R01868, EC 1.3.5.2). Catalysed by dihydroorotate dehydrogenase: COCSADRAFT_36224.
5) Orotate + 5-Phospho-alpha-D-ribose 1-diphosphate <=> Orotidine 5'-phosphate. Orotidine 5'-phosphate + Diphosphate <=> Orotate + 5-Phospho-alpha-D-ribose 1-diphosphate (R01870, EC 2.4.2.10). Catalysed by orotate phosphoribosyltransferase: COCSADRAFT_313750; uridine monophosphate synthetase: COCSADRAFT_179464.
6) Orotidine 5'-phosphate <=> UMP. Orotidine 5'-phosphate <=> UMP + CO2 (R00965, EC 4.1.1.23). Catalysed by uridine monophosphate synthetase: COCSADRAFT_179464.

Reaction sequence 74 (genes listed for only part of it)
1) GTP <=> 2,5-Diamino-6-(5-phospho-D-ribosylamino)pyrimidin-4(3H)-one. GTP + 4 H2O <=> Formate + 2,5-Diamino-6-(5-phospho-D-ribosylamino)pyrimidin-4(3H)-one + 2 Orthophosphate (R00425, EC 3.5.4.25). Catalysed by GTP cyclohydrolase II: COCSADRAFT_128912.
2) 2,5-Diamino-6-(5-phospho-D-ribosylamino)pyrimidin-4(3H)-one => 2,5-Diamino-6-(5-phospho-D-ribitylamino)pyrimidin-4(3H)-one. 2,5-Diamino-6-(5-phospho-D-ribosylamino)pyrimidin-4(3H)-one + NADH + H+ <=> 2,5-Diamino-6-(5-phospho-D-ribitylamino)pyrimidin-4(3H)-one + NAD+ (R09375, EC 1.1.1.302). Catalysed by 2,5-diamino-6-(ribosylamino)-4(3H)-pyrimidinone 5'-phosphate reductase: COCSADRAFT_22712. Alternatively: 2,5-Diamino-6-(5-phospho-D-ribosylamino)pyrimidin-4(3H)-one + NADPH + H+ <=> 2,5-Diamino-6-(5-phospho-D-ribitylamino)pyrimidin-4(3H)-one + NADP+ (R09376, EC 1.1.1.302). Catalysed by 2,5-diamino-6-(ribosylamino)-4(3H)-pyrimidinone 5'-phosphate reductase: COCSADRAFT_22712.
3) 2,5-Diamino-6-(5-phospho-D-ribitylamino)pyrimidin-4(3H)-one <=> 5-Amino-6-(5'-phospho-D-ribitylamino)uracil. Reaction R09377. No gene is listed for this step.
4) 5-Amino-6-(5'-phospho-D-ribitylamino)uracil <=> 5-Amino-6-(1-D-ribitylamino)uracil. Reaction R07280. No gene is listed for this step.
5) New starting compound: D-Ribulose 5-phosphate <=> L-3,4-Dihydroxybutan-2-one 4-phosphate. D-Ribulose 5-phosphate <=> L-3,4-Dihydroxybutan-2-one 4-phosphate + Formate (R07281, EC 4.1.99.12). Catalysed by 3,4-dihydroxy 2-butanone 4-phosphate synthase: COCSADRAFT_167486.
6) 5-Amino-6-(1-D-ribitylamino)uracil + L-3,4-Dihydroxybutan-2-one 4-phosphate <=> 6,7-Dimethyl-8-(D-ribityl)lumazine. 5-Amino-6-(1-D-ribitylamino)uracil + L-3,4-Dihydroxybutan-2-one 4-phosphate <=> 6,7-Dimethyl-8-(D-ribityl)lumazine + 2 H2O + Orthophosphate (R04457, EC 2.5.1.78). Catalysed by 6,7-dimethyl-8-ribityllumazine synthase: COCSADRAFT_38892.
7) 6,7-Dimethyl-8-(D-ribityl)lumazine <=> Riboflavin. 2 6,7-Dimethyl-8-(D-ribityl)lumazine <=> Riboflavin + 5-Amino-6-(1-D-ribitylamino)uracil (R00066, EC 2.5.1.9). Catalysed by riboflavin synthase: COCSADRAFT_39552.
8) Riboflavin <=> FMN. ATP + Riboflavin <=> ADP + FMN (R00549, EC 2.7.1.26). Catalysed by riboflavin kinase: COCSADRAFT_357295.
9) FMN <=> FAD. ATP + FMN <=> Diphosphate + FAD (R00161, EC 2.7.7.2). Catalysed by FAD synthetase: COCSADRAFT_131958.

Reaction sequence 75 (genes listed for only part of it)
1) Xanthine <=> Urate. Reaction R02103 (COCSADRAFT_105648, COCSADRAFT_172265), as in step 7 of reaction sequence 9. Alternatively: Reaction R02107 (COCSADRAFT_105648, COCSADRAFT_172265), as in step 7 of reaction sequence 9.
2) Urate <=> 5-Hydroxyisourate. Urate + Oxygen + H2O <=> 5-Hydroxyisourate + Hydrogen peroxide (R02106, EC 1.7.3.3). Catalysed by urate oxidase: COCSADRAFT_124032.
3) 5-Hydroxyisourate <=> 5-Hydroxy-2-oxo-4-ureido-2,5-dihydro-1H-imidazole-5-carboxylate. 5-Hydroxyisourate + H2O <=> 5-Hydroxy-2-oxo-4-ureido-2,5-dihydro-1H-imidazole-5-carboxylate (R06601, EC 3.5.2.17). Catalysed by 5-hydroxyisourate hydrolase: COCSADRAFT_167000.
4) 5-Hydroxy-2-oxo-4-ureido-2,5-dihydro-1H-imidazole-5-carboxylate <=> (S)-Allantoin. Reaction R06604. No gene is listed for this step.
5) (S)-Allantoin <=> Allantoate. (S)-Allantoin + H2O <=> Allantoate (R02425, EC 3.5.2.5). Catalysed by allantoinase: COCSADRAFT_171747.
6) Allantoate <=> Urea. Allantoate + H2O <=> (S)-Ureidoglycolate + Urea (R02422, EC 3.5.3.4). Catalysed by allantoicase: COCSADRAFT_113354.

Reaction sequence 76 (genes listed for only part of it)
1) L-Glutamyl-tRNA(Glu) <=> (S)-4-Amino-5-oxopentanoate. Reaction R04109. No gene is listed for this step.
2) (S)-4-Amino-5-oxopentanoate <=> 5-Aminolevulinate. Reaction R02272 (COCSADRAFT_137683, COCSADRAFT_201910), as in step 3 of reaction sequence 71.
3) 5-Aminolevulinate <=> Porphobilinogen. Reaction R00036 (COCSADRAFT_173082), as in step 4 of reaction sequence 71.
4) Porphobilinogen <=> Hydroxymethylbilane. Reaction R00084 (COCSADRAFT_87725), as in step 5 of reaction sequence 71.
5) Hydroxymethylbilane <=> Uroporphyrinogen III. Reaction R03165. No gene is listed for this step.
6) Uroporphyrinogen III <=> Precorrin 2. 2 S-Adenosyl-L-methionine + Uroporphyrinogen III <=> 2 S-Adenosyl-L-homocysteine + Precorrin 2 (R03194, EC 2.1.1.107). Catalysed by uroporphyrin-III C-methyltransferase: COCSADRAFT_305745.
7) Precorrin 2 <=> Sirohydrochlorin. Precorrin 2 + NAD+ <=> Sirohydrochlorin + NADH + H+ (R03947, EC 1.3.1.76). Catalysed by precorrin-2 dehydrogenase / sirohydrochlorin ferrochelatase: COCSADRAFT_38220.
8) Sirohydrochlorin <=> Siroheme. Siroheme + 2 H+ <=> Fe2+ + Sirohydrochlorin (R02864, EC 4.99.1.4). Catalysed by precorrin-2 dehydrogenase / sirohydrochlorin ferrochelatase: COCSADRAFT_38220.

Reaction sequence 77 (genes listed for only part of it)
1) L-Glutamyl-tRNA(Glu) <=> (S)-4-Amino-5-oxopentanoate. Reaction R04109. No gene is listed for this step.
2) (S)-4-Amino-5-oxopentanoate <=> 5-Aminolevulinate. Reaction R02272 (COCSADRAFT_137683, COCSADRAFT_201910), as in step 3 of reaction sequence 71.
3) 5-Aminolevulinate <=> Porphobilinogen. Reaction R00036 (COCSADRAFT_173082), as in step 4 of reaction sequence 71.
4) Porphobilinogen <=> Hydroxymethylbilane. Reaction R00084 (COCSADRAFT_87725), as in step 5 of reaction sequence 71.
5) Hydroxymethylbilane <=> Uroporphyrinogen III. Reaction R03165. No gene is listed for this step.
6) Uroporphyrinogen III <=> Coproporphyrinogen III. Reaction R03197 (COCSADRAFT_161504), as in step 7 of reaction sequence 71.
7) Coproporphyrinogen III <=> Coproporphyrin III. Coproporphyrinogen III + 3 Oxygen <=> Coproporphyrin III + 3 Hydrogen peroxide (R04178, EC 1.3.3.15). Catalysed by protoporphyrinogen/coproporphyrinogen III oxidase: COCSADRAFT_37429.
8) Coproporphyrin III <=> Fe-coproporphyrin III. Fe-coproporphyrin III + 2 H+ <=> Coproporphyrin III + Fe2+ (R11329, EC 4.99.1.9). Catalysed by protoporphyrin/coproporphyrin ferrochelatase: COCSADRAFT_181773.
9) Fe-coproporphyrin III <=> Heme. Reaction R11522. No gene is listed for this step.

Reaction sequence 78 (genes listed for only part of it)
1) Chorismate <=> Anthranilate. Chorismate + Ammonia <=> Anthranilate + Pyruvate + H2O (R00985, EC 4.1.3.27). Catalysed by anthranilate synthase component I: COCSADRAFT_166302; anthranilate synthase / indole-3-glycerol phosphate synthase / phosphoribosylanthranilate isomerase: COCSADRAFT_153588. Alternatively: Chorismate + L-Glutamine <=> Anthranilate + Pyruvate + L-Glutamate (R00986, EC 4.1.3.27). Catalysed by anthranilate synthase component I: COCSADRAFT_166302; anthranilate synthase / indole-3-glycerol phosphate synthase / phosphoribosylanthranilate isomerase: COCSADRAFT_153588.
2) Anthranilate <=> N-(5-Phospho-D-ribosyl)anthranilate. N-(5-Phospho-D-ribosyl)anthranilate + Diphosphate <=> Anthranilate + 5-Phospho-alpha-D-ribose 1-diphosphate (R01073, EC 2.4.2.18). Catalysed by anthranilate phosphoribosyltransferase: COCSADRAFT_41954.
3) N-(5-Phospho-D-ribosyl)anthranilate <=> 1-(2-Carboxyphenylamino)-1-deoxy-D-ribulose 5-phosphate (R03509, EC 5.3.1.24). Catalysed by anthranilate synthase / indole-3-glycerol phosphate synthase / phosphoribosylanthranilate isomerase: COCSADRAFT_153588.
4) 1-(2-Carboxyphenylamino)-1-deoxy-D-ribulose 5-phosphate <=> Indoleglycerol phosphate. 1-(2-Carboxyphenylamino)-1-deoxy-D-ribulose 5-phosphate <=> Indoleglycerol phosphate + CO2 + H2O (R03508, EC 4.1.1.48). Catalysed by anthranilate synthase / indole-3-glycerol phosphate synthase / phosphoribosylanthranilate isomerase: COCSADRAFT_153588.
5) Indoleglycerol phosphate <=> L-Tryptophan. Reaction R02722. No gene is listed for this step.

Reaction sequence 79
1) L-Valine <=> 3-Methyl-2-oxobutanoic acid. Reaction R01214 (COCSADRAFT_122992, COCSADRAFT_247825, COCSADRAFT_38867), as in step 5 of reaction sequence 4.
2) 3-Methyl-2-oxobutanoic acid <=> 2-Dehydropantoate. 5,10-Methylenetetrahydrofolate + 3-Methyl-2-oxobutanoic acid + H2O <=> Tetrahydrofolate + 2-Dehydropantoate (R01226, EC 2.1.2.11). Catalysed by 3-methyl-2-oxobutanoate hydroxymethyltransferase: COCSADRAFT_271313.
3) 2-Dehydropantoate <=> (R)-Pantoate. (R)-Pantoate + NADP+ <=> 2-Dehydropantoate + NADPH + H+ (R02472, EC 1.1.1.169). Catalysed by 2-dehydropantoate 2-reductase: COCSADRAFT_113867, COCSADRAFT_35129, COCSADRAFT_38326.
4) New starting compound: L-Aspartate <=> beta-Alanine. L-Aspartate <=> beta-Alanine + CO2 (R00489, EC 4.1.1.15). Catalysed by glutamate decarboxylase: COCSADRAFT_134319, COCSADRAFT_154177, COCSADRAFT_195126, COCSADRAFT_343244.
5) (R)-Pantoate + beta-Alanine <=> Pantothenate. ATP + (R)-Pantoate + beta-Alanine <=> AMP + Diphosphate + Pantothenate (R02473, EC 6.3.2.1). Catalysed by pantoate--beta-alanine ligase: COCSADRAFT_166374.

Reaction sequence 80 (genes listed for only part of it)
1) UDP <=> dUDP. Reaction R02018 (COCSADRAFT_33284, COCSADRAFT_181130), as in step 7 of reaction sequence 10.
2) dUDP <=> dUTP. Reaction R02331 (COCSADRAFT_23633), as in step 8 of reaction sequence 10.
3) dUTP <=> dUMP. dUTP + H2O <=> dUMP + Diphosphate (R02100, EC 3.6.1.23). Catalysed by dUTP diphosphatase: COCSADRAFT_182249.
4) dUMP <=> dTMP. dUMP + 5,10-Methylenetetrahydrofolate <=> Dihydrofolate + dTMP (R02101, EC 2.1.1.45). Catalysed by thymidylate synthase: COCSADRAFT_314531.
5) dTMP <=> dTDP. Reaction R02094. No gene is listed for this step.
6) dTDP <=> dTTP. ATP + dTDP <=> ADP + dTTP (R02093, EC 2.7.4.6). Catalysed by nucleoside-diphosphate kinase: COCSADRAFT_23633.

Reaction sequence 81
1) 3-Methyl-2-oxobutanoic acid <=> 2-Dehydropantoate. Reaction R01226 (COCSADRAFT_271313), as in step 2 of reaction sequence 79.
2) 2-Dehydropantoate <=> (R)-Pantoate. Reaction R02472 (COCSADRAFT_113867, COCSADRAFT_35129, COCSADRAFT_38326), as in step 3 of reaction sequence 79.
3) New starting compound: Spermine <=> 3-Aminopropanal. Spermine + Oxygen + H2O <=> Spermidine + 3-Aminopropanal + Hydrogen peroxide (R09076, EC 1.5.3.16). Catalysed by polyamine oxidase: COCSADRAFT_117097.
4) 3-Aminopropanal <=> beta-Alanine. 3-Aminopropanal + NAD+ + H2O <=> beta-Alanine + NADH + H+ (R00904, EC 1.2.1.3). Catalysed by aldehyde dehydrogenase (NAD+): COCSADRAFT_116875, COCSADRAFT_131194, COCSADRAFT_157857, COCSADRAFT_159481, COCSADRAFT_159504, COCSADRAFT_176750, COCSADRAFT_183174, COCSADRAFT_23003, COCSADRAFT_28936, COCSADRAFT_30293.
5) (R)-Pantoate + beta-Alanine <=> Pantothenate. Reaction R02473 (COCSADRAFT_166374), as in step 5 of reaction sequence 79.

Reaction sequence 82 (genes listed for only part of it)
1) Glycine + NAD+ <=> ADP-5-ethyl-4-methylthiazole-2-carboxylate. NAD+ + Glycine + [Protein]-L-cysteine <=> ADP-5-ethyl-4-methylthiazole-2-carboxylate + Nicotinamide + [Protein]-dehydroalanine + 3 H2O (R10685, EC 2.4.2.60). Catalysed by cysteine-dependent adenosine diphosphate thiazole synthase: COCSADRAFT_38262.
2) ADP-5-ethyl-4-methylthiazole-2-carboxylate <=> 2-(2-Carboxy-4-methylthiazol-5-yl)ethyl phosphate. Reaction R10711. No gene is listed for this step.
3) New starting compound: Pyridoxal phosphate <=> 4-Amino-2-methyl-5-(phosphooxymethyl)pyrimidine. Pyridoxal phosphate + L-Histidine <=> 4-Amino-2-methyl-5-(phosphooxymethyl)pyrimidine (R10686). Catalysed by pyrimidine precursor biosynthesis enzyme: COCSADRAFT_245232.
4) 4-Amino-2-methyl-5-(phosphooxymethyl)pyrimidine <=> 4-Amino-5-hydroxymethyl-2-methylpyrimidine diphosphate. Reaction R04509. No gene is listed for this step.
5) 4-Amino-5-hydroxymethyl-2-methylpyrimidine diphosphate + 2-(2-Carboxy-4-methylthiazol-5-yl)ethyl phosphate <=> Thiamin monophosphate. 4-Amino-5-hydroxymethyl-2-methylpyrimidine diphosphate + 2-(2-Carboxy-4-methylthiazol-5-yl)ethyl phosphate <=> Thiamin monophosphate + Diphosphate + CO2 (R10712, EC 2.5.1.3). Catalysed by thiamine-phosphate diphosphorylase / hydroxyethylthiazole kinase: COCSADRAFT_327297.
6) Thiamin monophosphate <=> Thiamine. Thiamin monophosphate + H2O <=> Thiamine + Orthophosphate (R02135, EC 3.1.3.1, 3.1.3.2). Catalysed by alkaline phosphatase: COCSADRAFT_116949, COCSADRAFT_188013; acid phosphatase: COCSADRAFT_105173, COCSADRAFT_119309, COCSADRAFT_230452, COCSADRAFT_35409, COCSADRAFT_85665; low molecular weight phosphotyrosine protein phosphatase: COCSADRAFT_76678.
7) Thiamine <=> Thiamin diphosphate. ATP + Thiamine <=> AMP + Thiamin diphosphate (R00619, EC 2.7.6.2). Catalysed by thiamine pyrophosphokinase: COCSADRAFT_121144.

Reaction sequence 83 (genes listed for only part of it)
1) D-Glucose 1-phosphate <=> UDP-glucose. Reaction R00289 (COCSADRAFT_36632), as in step 3 of reaction sequence 47.
2) UDP-glucose <=> UDP-glucuronate. Reaction R00286. No gene is listed for this step.
3) UDP-glucuronate <=> beta-D-Glucuronoside. Reaction R01383. No gene is listed for this step.
4) beta-D-Glucuronoside <=> D-Glucuronate. Reaction R01478. No gene is listed for this step.
5) D-Glucuronate <=> L-Gulonate. L-Gulonate + NADP+ <=> D-Glucuronate + NADPH + H+ (R01481, EC 1.1.1.2). Catalysed by alcohol dehydrogenase (NADP+): COCSADRAFT_166068, COCSADRAFT_37699, COCSADRAFT_37834.
6) L-Gulonate <=> L-Gulono-1,4-lactone. L-Gulono-1,4-lactone + H2O <=> L-Gulonate (R02933, EC 3.1.1.17). Catalysed by gluconolactonase: COCSADRAFT_36639, COCSADRAFT_36796, COCSADRAFT_37253.
7) L-Gulono-1,4-lactone => Ascorbate. L-Gulono-1,4-lactone + Oxygen <=> L-xylo-Hexulonolactone + Hydrogen peroxide (R03184, EC 1.1.3.8). Catalysed by L-gulonolactone oxidase: COCSADRAFT_156375. Then: Ascorbate <=> L-xylo-Hexulonolactone (R00647). Non-enzymatic. Alternatively: L-Gulono-1,4-lactone + Oxygen <=> Ascorbate + Hydrogen peroxide (R10053, EC 1.1.3.8). Catalysed by L-gulonolactone oxidase: COCSADRAFT_156375.

Reaction sequence 84 (genes listed for only part of it)
1) L-Tyrosine <=> 3-(4-Hydroxyphenyl)pyruvate. Reaction R00734 (COCSADRAFT_107906, COCSADRAFT_92370, COCSADRAFT_140624, COCSADRAFT_32068), as in step 3 of reaction sequence 43.
2) 3-(4-Hydroxyphenyl)pyruvate <=> Homogentisate. 3-(4-Hydroxyphenyl)pyruvate + Oxygen <=> Homogentisate + CO2 (R02521, EC 1.13.11.27). Catalysed by 4-hydroxyphenylpyruvate dioxygenase: COCSADRAFT_246536.
3) Homogentisate <=> 4-Maleylacetoacetate. Homogentisate + Oxygen <=> 4-Maleylacetoacetate (R02519, EC 1.13.11.5). Catalysed by homogentisate 1,2-dioxygenase: COCSADRAFT_119584, COCSADRAFT_202103, COCSADRAFT_41925.
4) 4-Maleylacetoacetate <=> 4-Fumarylacetoacetate. Reaction R03181. No gene is listed for this step.
5) 4-Fumarylacetoacetate <=> Acetoacetate + Fumarate. Acetoacetate + Fumarate <=> 4-Fumarylacetoacetate + H2O (R01364, EC 3.7.1.2). Catalysed by fumarylacetoacetase: COCSADRAFT_192593, COCSADRAFT_35879.

Reaction sequence 85 (genes listed for only part of it)
1) Pantothenate <=> D-4'-Phosphopantothenate. ATP + Pantothenate <=> ADP + D-4'-Phosphopantothenate (R03018, EC 2.7.1.33). Catalysed by type II pantothenate kinase: COCSADRAFT_98048.
2) D-4'-Phosphopantothenate <=> (R)-4'-Phosphopantothenoyl-L-cysteine. ATP + D-4'-Phosphopantothenate + L-Cysteine <=> AMP + Diphosphate + (R)-4'-Phosphopantothenoyl-L-cysteine (R04230, EC 6.3.2.51). Catalysed by phosphopantothenate---cysteine ligase (ATP): COCSADRAFT_306199.
3) (R)-4'-Phosphopantothenoyl-L-cysteine <=> Pantetheine 4'-phosphate. (R)-4'-Phosphopantothenoyl-L-cysteine <=> Pantetheine 4'-phosphate + CO2 (R03269, EC 4.1.1.36). Catalysed by phosphopantothenoylcysteine decarboxylase: COCSADRAFT_40451.
4) Pantetheine 4'-phosphate <=> Dephospho-CoA. Reaction R03035. No gene is listed for this step.
5) Dephospho-CoA <=> CoA. ATP + Dephospho-CoA <=> ADP + CoA (R00130, EC 2.7.1.24). Catalysed by dephospho-CoA kinase: COCSADRAFT_288728.

Reaction sequence 86 (genes listed for only part of it)
1) (6Z,9Z,12Z,15Z,18Z,21Z)-Tetracosahexaenoyl-CoA => (2E,6Z,9Z,12Z,15Z,18Z,21Z)-Tetracosaheptaenoyl-CoA. (6Z,9Z,12Z,15Z,18Z,21Z)-Tetracosahexaenoyl-CoA + Oxygen <=> (2E,6Z,9Z,12Z,15Z,18Z,21Z)-Tetracosaheptaenoyl-CoA + Hydrogen peroxide (R07934, EC 1.3.3.6). Catalysed by acyl-CoA oxidase: COCSADRAFT_223018, COCSADRAFT_357390, COCSADRAFT_40567.
2) (2E,6Z,9Z,12Z,15Z,18Z,21Z)-Tetracosaheptaenoyl-CoA => (3R,6Z,9Z,12Z,15Z,18Z,21Z)-3-Hydroxytetracosahexaenoyl-CoA. Reaction R07935. No gene is listed for this step.
3) (3R,6Z,9Z,12Z,15Z,18Z,21Z)-3-Hydroxytetracosahexaenoyl-CoA => (6Z,9Z,12Z,15Z,18Z,21Z)-3-Oxotetracosahexaenoyl-CoA. Reaction R07936. No gene is listed for this step.
4) (6Z,9Z,12Z,15Z,18Z,21Z)-3-Oxotetracosahexaenoyl-CoA => (4Z,7Z,10Z,13Z,16Z,19Z)-Docosahexaenoyl-CoA. (4Z,7Z,10Z,13Z,16Z,19Z)-Docosahexaenoyl-CoA + Acetyl-CoA <=> CoA + (6Z,9Z,12Z,15Z,18Z,21Z)-3-Oxotetracosahexaenoyl-CoA (R07937, EC 2.3.1.16, 2.3.1.176). Catalysed by acetyl-CoA acyltransferase 1: COCSADRAFT_120981, COCSADRAFT_133237, COCSADRAFT_37728, COCSADRAFT_39866; sterol carrier protein 2: COCSADRAFT_151285, COCSADRAFT_90603.
5) New starting compound: (6Z,9Z,12Z,15Z,18Z)-Tetracosapentaenoyl-CoA => (2E,6Z,9Z,12Z,15Z,18Z)-Tetracosahexaenoyl-CoA. (6Z,9Z,12Z,15Z,18Z)-Tetracosapentaenoyl-CoA + Oxygen <=> (2E,6Z,9Z,12Z,15Z,18Z)-Tetracosahexaenoyl-CoA + Hydrogen peroxide (R07950, EC 1.3.3.6). Catalysed by acyl-CoA oxidase: COCSADRAFT_223018, COCSADRAFT_357390, COCSADRAFT_40567.
6) (2E,6Z,9Z,12Z,15Z,18Z)-Tetracosahexaenoyl-CoA => (3R,6Z,9Z,12Z,15Z,18Z)-3-Hydroxytetracosapentaenoyl-CoA. Reaction R07951. No gene is listed for this step.
7) (3R,6Z,9Z,12Z,15Z,18Z)-3-Hydroxytetracosapentaenoyl-CoA => (6Z,9Z,12Z,15Z,18Z)-3-Oxotetracosapentaenoyl-CoA. Reaction R07952. No gene is listed for this step.
8) (6Z,9Z,12Z,15Z,18Z)-3-Oxotetracosapentaenoyl-CoA => (4Z,7Z,10Z,13Z,16Z)-Docosapentaenoyl-CoA. (4Z,7Z,10Z,13Z,16Z)-Docosapentaenoyl-CoA + Acetyl-CoA <=> CoA + (6Z,9Z,12Z,15Z,18Z)-3-Oxotetracosapentaenoyl-CoA (R07953, EC 2.3.1.16, 2.3.1.176). Catalysed by acetyl-CoA acyltransferase 1: COCSADRAFT_120981, COCSADRAFT_133237, COCSADRAFT_37728, COCSADRAFT_39866; sterol carrier protein 2: COCSADRAFT_151285, COCSADRAFT_90603.

Reaction sequence 87 (genes listed for only part of it)
1) GTP <=> (8S)-3',8-Cyclo-7,8-dihydroguanosine 5'-triphosphate. GTP + S-Adenosyl-L-methionine + Reduced acceptor <=> (8S)-3',8-Cyclo-7,8-dihydroguanosine 5'-triphosphate + 5'-Deoxyadenosine + L-Methionine + Acceptor (R09394, EC 4.1.99.22). Catalysed by GTP 3',8-cyclase: COCSADRAFT_137559.
2) (8S)-3',8-Cyclo-7,8-dihydroguanosine 5'-triphosphate <=> Precursor Z. Reaction R11372. No gene is listed for this step.
3) Precursor Z <=> Molybdopterin. Precursor Z + 2 Thiocarboxy-[sulfur-carrier protein] <=> Molybdopterin + 2 Sulfur-carrier protein (R09395, EC 2.8.1.12). Catalysed by molybdopterin synthase catalytic subunit: COCSADRAFT_35773.
4) Molybdopterin <=> Adenylated molybdopterin. ATP + Molybdopterin <=> Diphosphate + Adenylated molybdopterin (R09726, EC 2.7.7.75). Catalysed by gephyrin: COCSADRAFT_195526.
5) Adenylated molybdopterin <=> Molybdoenzyme molybdenum cofactor. Adenylated molybdopterin + Molybdate <=> Molybdoenzyme molybdenum cofactor + AMP + H2O (R09735, EC 2.10.1.1). Catalysed by gephyrin: COCSADRAFT_195526.

Reaction sequence 88 (genes listed for only part of it)
1) Betaine <=> N,N-Dimethylglycine. Reaction R13016. No gene is listed for this step.
2) N,N-Dimethylglycine <=> Sarcosine. N,N-Dimethylglycine + Tetrahydrofolate + Oxygen <=> Sarcosine + 5,10-Methylenetetrahydrofolate + Hydrogen peroxide (R01564, EC 1.5.3.10). Catalysed by dimethylglycine oxidase: COCSADRAFT_199303.
3) Sarcosine <=> Glycine. Sarcosine + H2O + Oxygen <=> Glycine + Formaldehyde + Hydrogen peroxide (R00610, EC 1.5.3.1). Catalysed by sarcosine oxidase / L-pipecolate oxidase: COCSADRAFT_124224, COCSADRAFT_164338, COCSADRAFT_167804, COCSADRAFT_39750.
4) Glycine <=> L-Serine. Reaction R00945 (COCSADRAFT_33708, COCSADRAFT_35117), as in step 1 of reaction sequence 24.
5) L-Serine <=> Pyruvate. L-Serine <=> Pyruvate + Ammonia (R00220, EC 4.3.1.17, 4.3.1.19). Catalysed by threonine dehydratase: COCSADRAFT_174708, COCSADRAFT_86330; L-serine/L-threonine ammonia-lyase: COCSADRAFT_228556.

Reaction sequence 89 (genes listed for only part of it)
1) 1-Phosphatidyl-D-myo-inositol <=> 1-Phosphatidyl-1D-myo-inositol 4-phosphate. ATP + 1-Phosphatidyl-D-myo-inositol <=> ADP + 1-Phosphatidyl-1D-myo-inositol 4-phosphate (R03361, EC 2.7.1.67). Catalysed by phosphatidylinositol 4-kinase A: COCSADRAFT_121880; phosphatidylinositol 4-kinase type 2: COCSADRAFT_120969; phosphatidylinositol 4-kinase B: COCSADRAFT_358122.
2) 1-Phosphatidyl-1D-myo-inositol 4-phosphate <=> 1-Phosphatidyl-D-myo-inositol 4,5-bisphosphate. ATP + 1-Phosphatidyl-1D-myo-inositol 4-phosphate <=> ADP + 1-Phosphatidyl-D-myo-inositol 4,5-bisphosphate (R03469, EC 2.7.1.68). Catalysed by 1-phosphatidylinositol-4-phosphate 5-kinase: COCSADRAFT_80089.
3) 1-Phosphatidyl-D-myo-inositol 4,5-bisphosphate <=> D-myo-Inositol 1,4,5-trisphosphate. 1-Phosphatidyl-D-myo-inositol 4,5-bisphosphate + H2O <=> D-myo-Inositol 1,4,5-trisphosphate + 1,2-Diacyl-sn-glycerol (R03435, EC 3.1.4.11). Catalysed by phosphatidylinositol phospholipase C, delta: COCSADRAFT_262210, COCSADRAFT_36553.
4) D-myo-Inositol 1,4,5-trisphosphate <=> 1D-myo-Inositol 1,3,4,5-tetrakisphosphate. Reaction R03433. No gene is listed for this step.

Reaction sequence 90 (genes listed for only part of it)
1) Glycine + Lipoylprotein <=> [Protein]-S8-aminomethyldihydrolipoyllysine + CO2 (R03425, EC 1.4.4.2). Catalysed by glycine cleavage system P protein (glycine dehydrogenase): COCSADRAFT_97696.
2) [Protein]-S8-aminomethyldihydrolipoyllysine + Tetrahydrofolate <=> Dihydrolipoylprotein + 5,10-Methylenetetrahydrofolate + Ammonia (R04125, EC 2.1.2.10). Catalysed by glycine cleavage system T protein (aminomethyltransferase): COCSADRAFT_183377.
3) Dihydrolipoylprotein <=> Lipoylprotein. Reaction R03815. No gene is listed for this step.
4) From the substrate of step 2: Glycine + Tetrahydrofolate <=> Ammonia + 5,10-Methylenetetrahydrofolate. Reaction R01221 (COCSADRAFT_97696, COCSADRAFT_183377, COCSADRAFT_36470), as in step 10 of reaction sequence 72.

Reaction sequence 91 (genes listed for only part of it)
1) Keratan sulfate <=> (Gal)2 (GlcNAc)2 (S)3. Reaction R07805. No gene is listed for this step.
2) (Gal)2 (GlcNAc)2 (S)3 <=> (Gal)2 (GlcNAc)2 (S)2. Reaction R07806. No gene is listed for this step.
3) (Gal)2 (GlcNAc)2 (S)2 <=> (Gal)1 (GlcNAc)2 (S)2. Reaction R07807. No gene is listed for this step.
4) (Gal)1 (GlcNAc)2 (S)2 <=> (Gal)1 (GlcNAc)2 (S)1. G13073 + H2O <=> G13074 + Sulfate (R07808, EC 3.1.6.14). Catalysed by N-acetylglucosamine-6-sulfatase: COCSADRAFT_168273.
5) (Gal)1 (GlcNAc)2 (S)1 <=> (Gal)1 (GlcNAc)1 (S)1. G13074 + H2O <=> G01391 + N-Acetyl-D-glucosamine (R07809, EC 3.2.1.52). Catalysed by hexosaminidase: COCSADRAFT_185520, COCSADRAFT_33675, COCSADRAFT_90769.
- Alternative to steps 4-5: (Gal)1 (GlcNAc)2 (S)2 <=> (Gal)1 (GlcNAc)1 (S)1. G13073 + H2O <=> G01391 + N-Acetyl-D-glucosamine 6-sulfate (R07810, EC 3.2.1.52). Catalysed by hexosaminidase: COCSADRAFT_185520, COCSADRAFT_33675, COCSADRAFT_90769.

Reaction sequence 92 (genes listed for only part of it)
1) D-Fructose 6-phosphate <=> D-Glucosamine 6-phosphate. L-Glutamine + D-Fructose 6-phosphate <=> L-Glutamate + D-Glucosamine 6-phosphate (R00768, EC 2.6.1.16). Catalysed by glutamine---fructose-6-phosphate transaminase (isomerizing): COCSADRAFT_38893.
2) D-Glucosamine 6-phosphate <=> N-Acetyl-D-glucosamine 6-phosphate. Reaction R02058. No gene is listed for this step.
3) N-Acetyl-D-glucosamine 6-phosphate <=> N-Acetyl-alpha-D-glucosamine 1-phosphate (R08193, EC 5.4.2.3). Catalysed by phosphoacetylglucosamine mutase: COCSADRAFT_39906.
4) N-Acetyl-alpha-D-glucosamine 1-phosphate <=> UDP-N-acetyl-alpha-D-glucosamine. UTP + N-Acetyl-alpha-D-glucosamine 1-phosphate <=> Diphosphate + UDP-N-acetyl-alpha-D-glucosamine (R00416, EC 2.7.7.23). Catalysed by UDP-N-acetylglucosamine/UDP-N-acetylgalactosamine diphosphorylase: COCSADRAFT_203477.

Reaction sequence 93 (genes listed for only part of it)
1) L-Ornithine <=> L-Glutamate 5-semialdehyde. L-Ornithine + 2-Oxoglutarate <=> L-Glutamate 5-semialdehyde + L-Glutamate (R00667, EC 2.6.1.13). Catalysed by ornithine--oxo-acid transaminase: COCSADRAFT_121939.
2) L-Glutamate 5-semialdehyde <=> (S)-1-Pyrroline-5-carboxylate. L-Glutamate 5-semialdehyde <=> (S)-1-Pyrroline-5-carboxylate + H2O (R03314). Non-enzymatic.
3) (S)-1-Pyrroline-5-carboxylate <=> L-Proline. L-Proline + NAD+ <=> (S)-1-Pyrroline-5-carboxylate + NADH + H+ (R01248, EC 1.5.1.2). Catalysed by pyrroline-5-carboxylate reductase: COCSADRAFT_205083, COCSADRAFT_37313. Alternatively: Reaction R01251 (COCSADRAFT_205083, COCSADRAFT_37313), as in step 4 of reaction sequence 45.
4) L-Proline <=> (S)-1-Pyrroline-5-carboxylate. Reaction R01253. No gene is listed for this step.

Reaction sequence 94 (genes listed for only part of it)
1) (R)-Mevalonate <=> Mevalonyl-CoA (R13751). Catalysed by mevalonyl-CoA ligase: COCSADRAFT_108689.
2) Mevalonyl-CoA <=> Anhydromevalonyl-CoA. Reaction R13752. No gene is listed for this step.

Name of this pathway: Metabolic pathways - Bipolaris sorokiniana
KEGG pathway bsc01100
